One subsystem of AGORA2 Ureaplasma urealyticum 4155, a genome-scale metabolic model of Ureaplasma urealyticum 4155, version 2.01: 11 reactions and 13 genes.

- D-Glycerate 2-phosphate <=> H2O + Phosphoenolpyruvate in the cytosol. Enolase (EC 4.2.1.11), encoded by 1161916.3.126_3.peg. Rhea 10167; KEGG R00658; MetaNetX MNXR97932.
- ADP + H+ + Phosphoenolpyruvate => ATP + Pyruvate in the cytosol. Pyruvate Kinase (EC 2.7.1.40), encoded by 1161916.3.124_36.peg. Rhea 18160; KEGG R00200; MetaNetX MNXR103371.
- ATP + D-Fructose 6-phosphate => ADP + D-Fructose 1,6-bisphosphate + H+ in the cytosol. Phosphofructokinase (EC 2.7.1.11), encoded by 1161916.3.125_22.peg. MetaNetX MNXR102507.
- D-Fructose 1,6-bisphosphate <=> Dihydroxyacetone phosphate + Glyceraldehyde 3-phosphate in the cytosol. Fructose-Bisphosphate Aldolase (EC 4.1.2.13), encoded by 1161916.3.330_5.peg. Rhea 14732; KEGG R01068; MetaNetX MNXR99459.
- Dihydroxyacetone phosphate <=> Glyceraldehyde 3-phosphate in the cytosol. Triose-Phosphate Isomerase (EC 5.3.1.1), encoded by 1161916.3.129_45.peg. KEGG R01015; MetaNetX MNXR104918.
- Glyceraldehyde 3-phosphate + H2O + NADP+ => 3-Phospho-D-glycerate + 2 H+ + NADPH in the cytosol. glyceraldehyde-3-phosphate dehydrogenase (NADP+) irreversible, encoded by US5_RS0102285.
- 3-Phospho-D-glycerate + ATP <=> 3-Phospho-D-glyceroyl phosphate + ADP in the cytosol. Phosphoglycerate Kinase (EC 2.7.2.3), encoded by 1161916.3.25_30.peg. Rhea 14804; KEGG R01512; MetaNetX MNXR102538.
- 3-Phospho-D-glyceroyl phosphate <=> 2,3-bisphosphonato-D-glycerate(5-) + H+ in the cytosol. Diphosphoglyceromutase (EC 5.4.2.4), encoded by WP_004025712.1. MetaNetX MNXR97765.
- Glyceraldehyde 3-phosphate + NADP+ + phosphate <=> 3-Phospho-D-glyceroyl phosphate + H+ + NADPH in the cytosol. D-Glyceraldehyde-3-phosphate:NADP+ oxidoreductase(phosphorylating) (EC 1.2.1.13, 1.2.1.59), encoded by 1161916.3.424_12.peg. MetaNetX MNXR50925.
- D-Glycerate 2-phosphate <=> 3-Phospho-D-glycerate in the cytosol. Phosphoglycerate Mutase (EC 5.4.2.1, 5.4.2.11, 5.4.2.12), encoded by 1161916.3.128_34.peg. Rhea 15904; KEGG R01518; MetaNetX MNXR102547.
- ATP + D-Tagatose 6-phosphate => ADP + H+ + D-Tagatose 1,6-biphosphate in the cytosol. Phosphofructokinase (EC 2.7.1.11), encoded by (WP_004025669.1 or US5_RS0100650) or US5_RS0102825. MetaNetX MNXR4173.

Subsystem: Glycolysis/gluconeogenesis